One subsystem of 1897028.0 (lanl/friendlyNets), a genome-scale metabolic model of Firmicutes bacterium CAG:129_59_24: 5 reactions and 3 genes.
The model file names no subsystems; reactions are grouped by the subsystem or pathway that their identifiers have in BiGG, VMH, KEGG or MetaCyc, so a group may be only a fragment of its pathway.

- Pyridoxal + ATP → Pyridoxal phosphate + ADP + H+ in the cytosol. ATP:pyridoxal 5'-phosphotransferase (EC 2.7.1.35), encoded by OLA25853.1.
- 4-(Phosphonooxy)-threonine + H2O → 4-Hydroxy-L-threonine + Phosphate in the cytosol. O-Phospho-4-hydroxy-L-threonine phospho-lyase (adding water) (EC 4.2.3.1), encoded by OLA26387.1.
- Pyridoxol + ATP → Pyridoxine phosphate + ADP + H+ in the cytosol. ATP:pyridoxine 5'-phosphotransferase (EC 2.7.1.-, 2.7.1.35), encoded by OLA25853.1.
- PM + ATP → Pyridoxamine phosphate + ADP + H+ in the cytosol. ATP:pyridoxal 5'-phosphotransferase (EC 2.7.1.35), encoded by OLA25853.1.
- 2-Oxoglutarate + 4-(Phosphonooxy)-threonine ⇌ 2-Oxo-3-hydroxy-4-phosphobutanoate + L-Glutamate in the cytosol. O-Phospho-4-hydroxy-L-threonine:2-oxoglutarate aminotransferase (EC 2.6.1.52), encoded by OLA25994.1.

Subsystem: Vitamin B6 metabolism